Collinsella_aerofaciens_MODEL (pavan-kumar-s/community_modelling): Glycolysis / Gluconeogenesis
Organism: Collinsella aerofaciens
16 reactions and 22 genes.
The model file names no subsystems; reactions are grouped by the subsystem or pathway that their identifiers have in BiGG, VMH, KEGG or MetaCyc, so a group may be only a fragment of its pathway.

1. ATP:oxaloacetate carboxy-lyase (transphosphorylating;phosphoenolpyruvate-forming), EC 4.1.1.49
   ATP + Oxaloacetate → ADP + CO2 + Phosphoenolpyruvate  (cytosol)
   Genes: Collinsella_aerofaciens.CDS.549

2. ATP:pyruvate 2-O-phosphotransferase, EC 2.7.1.40
   ADP + Phosphoenolpyruvate + H+ → ATP + Pyruvate  (cytosol)
   Genes: Collinsella_aerofaciens.CDS.1799

3. (S)-Lactate:NAD+ oxidoreductase, EC 1.1.1.27
   NAD + L-Lactate ⇌ NADH + Pyruvate + H+  (cytosol)
   Genes: Collinsella_aerofaciens.CDS.1121 and Collinsella_aerofaciens.CDS.1834

4. 2-phospho-D-glycerate hydro-lyase (phosphoenolpyruvate-forming), EC 4.2.1.11
   2-Phospho-D-glycerate ⇌ H2O + Phosphoenolpyruvate  (cytosol)
   Genes: Collinsella_aerofaciens.CDS.43

5. D-Glyceraldehyde-3-phosphate:NAD+ oxidoreductase(phosphorylating), EC 1.2.1.59, 1.2.1.12
   NAD + Phosphate + Glyceraldehyde3-phosphate ⇌ NADH + H+ + 1,3-Bisphospho-D-glycerate  (cytosol)
   Genes: Collinsella_aerofaciens.CDS.1193

6. ATP:3-phospho-D-glycerate 1-phosphotransferase, EC 2.7.2.3
   ATP + 3-Phosphoglycerate ⇌ ADP + 1,3-Bisphospho-D-glycerate  (cytosol)
   Genes: Collinsella_aerofaciens.CDS.1192

7. 3-Phospho-D-glyceroyl phosphate phosphohydrolase, EC 3.6.1.7
   H2O + 1,3-Bisphospho-D-glycerate → Phosphate + H+ + 3-Phosphoglycerate  (cytosol)
   Genes: Collinsella_aerofaciens.CDS.1168 and Collinsella_aerofaciens.CDS.1925

8. 2-Phospho-D-glycerate 2,3-phosphomutase, EC 5.4.2.1, 5.4.2.11, 5.4.2.12
   2-Phospho-D-glycerate ⇌ 3-Phosphoglycerate  (cytosol)
   Genes: Collinsella_aerofaciens.CDS.1190

9. D-glyceraldehyde-3-phosphate aldose-ketose-isomerase, EC 5.3.1.1
   Glyceraldehyde3-phosphate ⇌ Glycerone-phosphate  (cytosol)
   Genes: Collinsella_aerofaciens.CDS.1191

10. Ethanol:NAD+ oxidoreductase, EC 1.1.1.71, 1.1.1.1
   NAD + Ethanol ⇌ NADH + H+ + Acetaldehyde  (cytosol)
   Genes: Collinsella_aerofaciens.CDS.1272 and Collinsella_aerofaciens.CDS.690 and Collinsella_aerofaciens.CDS.196

11. Acetaldehyde:NAD+ oxidoreductase, EC 1.2.1.3, 1.2.1.5
   H2O + NAD + Acetaldehyde → NADH + Acetate + 2 H+  (cytosol)
   Genes: Collinsella_aerofaciens.CDS.1271

12. D-glucose-6-phosphate aldose-ketose-isomerase, EC 5.3.1.9
   D-glucose-6-phosphate ⇌ D-fructose-6-phosphate  (cytosol)
   Genes: Collinsella_aerofaciens.CDS.1147

13. beta-D-Glucose 6-phosphate ketol-isomerase, EC 5.3.1.9
   beta-D-Glucose 6-phosphate ⇌ D-fructose-6-phosphate  (cytosol)
   Genes: Collinsella_aerofaciens.CDS.1147

14. Salicin 6-phosphate glucohydrolase, EC 3.2.1.86
   H2O + Salicin-6P → beta-D-Glucose 6-phosphate + Saligenin  (cytosol)
   Genes: Collinsella_aerofaciens.CDS.1475 and Collinsella_aerofaciens.CDS.1495 and Collinsella_aerofaciens.CDS.1583 and Collinsella_aerofaciens.CDS.1418 and Collinsella_aerofaciens.CDS.1577

15. Arbutin 6-phosphate glucohydrolase, EC 3.2.1.86
   H2O + Arbutin-6P → Quinol + beta-D-Glucose 6-phosphate  (cytosol)
   Genes: Collinsella_aerofaciens.CDS.1475 and Collinsella_aerofaciens.CDS.1495 and Collinsella_aerofaciens.CDS.1583 and Collinsella_aerofaciens.CDS.1418 and Collinsella_aerofaciens.CDS.1577

16. D-glucose 1-epimerase, EC 5.1.3.3
   D-Glucose ⇌ beta-D-Glucose  (cytosol)
   Genes: Collinsella_aerofaciens.CDS.112